De Novo Triacylglycerol Biosynthesis TG(10:0/22:0/i-24:0) (SMP0031904, PW032803)

Organism: Homo sapiens
Category: Metabolite Pathway / Metabolic

Summary:
A triglyceride (TG, triacylglycerol, TAG, or triacylglyceride) is an ester derived from glycerol and three fatty acids. Triglycerides are the main constituents of body fat in humans and other animals, as well as vegetable fat. They are also present in the blood to enable the bidirectional transference of adipose fat and blood glucose from the liver, and are a major component of human skin oils. (Wikipedia) De novo biosynthesis of triglycerides is also known as the phosphatidic acid pathway, and it is mainly associated with the liver and adipose tissue. All membrane-localized enzymes are coloured dark green in the image. First, dihydroxyacetone phosphate (or glycerone phosphate) from glycolysis is used by the cytosolic enzyme glycerol-3-phosphate dehydrogenase [NAD(+)] to synthesize sn-glycerol 3-phosphate. Second, the mitochondrial outer membrane enzyme glycerol-3-phosphate acyltransferase esterifies an acyl-group to the sn-1 position of sn-glycerol 3-phosphate to form 1-acyl-sn-glycerol 3-phosphate (lysophosphatidic acid or LPA). The next three steps are localized to the endoplasmic reticulum membrane. The enzyme 1-acyl-sn-glycerol-3-phosphate acyltransferase converts LPA into phosphatidic acid (1,2-diacyl-sn-glycerol 3-phosphate) by esterifying an acyl-group to the sn-2 position of the glycerol backbone. Next, magnesium-dependent phosphatidate phosphatase catalyzes the conversion of phosphatidic acid into diacylglycerol. Last, the enzyme diacylglycerol O-acyltransferase synthesizes triacylglycerol from diacylglycerol and a fatty acyl-CoA.

Proteins:
Glycerol-3-phosphate acyltransferase 1, mitochondrial (GPAM, Q9HCL2); Glycerol-3-phosphate dehydrogenase [NAD(+)], cytoplasmic (GPD1, P21695); 1-acyl-sn-glycerol-3-phosphate acyltransferase alpha (AGPAT1, Q99943); Diacylglycerol O-acyltransferase 1 (DGAT1, O75907); Phosphatidate phosphatase LPIN1 (LPIN1, Q14693)

Metabolites:
Coenzyme A; DG(10:0/22:0/0:0); Decanoyl-CoA; Dihydroxyacetone phosphate; Docosanoyl-CoA; Glycerol 3-phosphate; Hydrogen Ion; Isotetracosanoyl-CoA; LPA(10:0/0:0); NAD; NADH; PA(10:0/22:0); Phosphate; TG(10:0/22:0/i-24:0); Water

Reactions:
1. NADH + Dihydroxyacetone phosphate + Hydrogen Ion => NAD + Glycerol 3-phosphate; catalyst: Glycerol-3-phosphate dehydrogenase [NAD(+)], cytoplasmic (GPD1)
2. Decanoyl-CoA + Glycerol 3-phosphate => Coenzyme A + LPA(10:0/0:0); catalyst: Glycerol-3-phosphate acyltransferase 1, mitochondrial (GPAM)
3. LPA(10:0/0:0) + Docosanoyl-CoA => Coenzyme A + PA(10:0/22:0); catalyst: 1-acyl-sn-glycerol-3-phosphate acyltransferase alpha (AGPAT1)
4. Water + PA(10:0/22:0) => DG(10:0/22:0/0:0) + Phosphate; catalyst: Phosphatidate phosphatase LPIN1 (LPIN1)
5. Isotetracosanoyl-CoA + DG(10:0/22:0/0:0) => Coenzyme A + TG(10:0/22:0/i-24:0); catalyst: Diacylglycerol O-acyltransferase 1 (DGAT1)

Linked pathways:
Glycolysis via Dihydroxyacetone phosphate

References:
PMID 18238778, PMID 21873652, PMID 16214399, PMID 8944226, PMID 24549054, PMID 7772607, PMID 14702039, PMID 17974005